A KEGG organism pathway
Organism: Massilia litorea (Prokaryotes > Bacteria > Betaproteobacteria > Massilia)
Genes are placed on KEGG's reference pathway by orthology. The organism may not use every step.

## Reaction sequence 1
1. ADP => dADP. dADP + Thioredoxin disulfide + H2O <=> Thioredoxin + ADP (R02017, EC 1.17.4.1). Catalysed by ribonucleoside-diphosphate reductase alpha chain: LPB04_02420, LPB04_08935; ribonucleoside-diphosphate reductase beta chain: LPB04_08940.
2. dADP <=> dATP. ATP + dADP <=> ADP + dATP (R01137, EC 2.7.4.6). Catalysed by nucleoside-diphosphate kinase: ndk (LPB04_12725).
3. New starting compound: GDP => dGDP. dGDP + Thioredoxin disulfide + H2O <=> GDP + Thioredoxin (R02019, EC 1.17.4.1). Catalysed by ribonucleoside-diphosphate reductase alpha chain: LPB04_02420, LPB04_08935; ribonucleoside-diphosphate reductase beta chain: LPB04_08940.
4. dGDP <=> dGTP. ATP + dGDP <=> ADP + dGTP (R01857, EC 2.7.4.6). Catalysed by nucleoside-diphosphate kinase: ndk.
5. New starting compound: CDP => dCDP. dCDP + Thioredoxin disulfide + H2O <=> Thioredoxin + CDP (R02024, EC 1.17.4.1). Catalysed by ribonucleoside-diphosphate reductase alpha chain: LPB04_02420, LPB04_08935; ribonucleoside-diphosphate reductase beta chain: LPB04_08940.
6. dCDP <=> dCTP. ATP + dCDP <=> ADP + dCTP (R02326, EC 2.7.4.6). Catalysed by nucleoside-diphosphate kinase: ndk.
7. New starting compound: UDP <=> dUDP. dUDP + Thioredoxin disulfide + H2O <=> Thioredoxin + UDP (R02018, EC 1.17.4.1). Catalysed by ribonucleoside-diphosphate reductase alpha chain: LPB04_02420, LPB04_08935; ribonucleoside-diphosphate reductase beta chain: LPB04_08940.
8. dUDP <=> dUTP. ATP + dUDP <=> ADP + dUTP (R02331, EC 2.7.4.6). Catalysed by nucleoside-diphosphate kinase: ndk.

## Reaction sequence 2
1. UDP <=> dUDP. Reaction R02018 (LPB04_02420, LPB04_08935, LPB04_08940), as in step 7 of reaction sequence 1.
2. dUDP <=> dUTP. Reaction R02331 (ndk), as in step 8 of reaction sequence 1.
3. dUTP => dUMP. dUTP + H2O <=> dUMP + Diphosphate (R02100, EC 3.6.1.23). Catalysed by dUTP diphosphatase: dut (LPB04_10730).
4. dUMP => dTMP. dUMP + 5,10-Methylenetetrahydrofolate <=> Dihydrofolate + dTMP (R02101, EC 2.1.1.45). Catalysed by thymidylate synthase: thyA (LPB04_19095).
5. dTMP => dTDP. ATP + dTMP <=> ADP + dTDP (R02094, EC 2.7.4.9). Catalysed by dTMP kinase: LPB04_17960.
6. dTDP <=> dTTP. ATP + dTDP <=> ADP + dTTP (R02093, EC 2.7.4.6). Catalysed by nucleoside-diphosphate kinase: ndk.

## Reaction sequence 3
1. IMP => Xanthosine 5'-phosphate. IMP + NAD+ + H2O <=> Xanthosine 5'-phosphate + NADH + H+ (R01130, EC 1.1.1.205). Catalysed by IMP dehydrogenase: guaB (LPB04_16025).
2. Xanthosine 5'-phosphate => GMP. ATP + Xanthosine 5'-phosphate + Ammonia <=> AMP + Diphosphate + GMP (R01230, EC 6.3.5.2). Catalysed by GMP synthase (glutamine-hydrolysing): guaA (LPB04_16030). Alternatively: ATP + Xanthosine 5'-phosphate + L-Glutamine + H2O <=> AMP + Diphosphate + GMP + L-Glutamate (R01231, EC 6.3.5.2). Catalysed by GMP synthase (glutamine-hydrolysing): guaA.
3. GMP <=> GDP. ATP + GMP <=> ADP + GDP (R00332, EC 2.7.4.8). Catalysed by guanylate kinase: gmk (LPB04_11305).
4. GDP <=> GTP. ATP + GDP <=> ADP + GTP (R00330, EC 2.7.4.6). Catalysed by nucleoside-diphosphate kinase: ndk.

## Reaction sequence 4
1. UMP <=> UDP. ATP + UMP <=> ADP + UDP (R00158, EC 2.7.4.22). Catalysed by uridylate kinase: LPB04_15775.
2. UDP <=> UTP. ATP + UDP <=> ADP + UTP (R00156, EC 2.7.4.6). Catalysed by nucleoside-diphosphate kinase: ndk.
3. UTP => CTP. ATP + UTP + Ammonia <=> ADP + Orthophosphate + CTP (R00571, EC 6.3.4.2). Catalysed by CTP synthase: LPB04_11875. Alternatively: ATP + UTP + L-Glutamine + H2O <=> ADP + Orthophosphate + CTP + L-Glutamate (R00573, EC 6.3.4.2). Catalysed by CTP synthase: LPB04_11875.
4. CTP <=> CDP. ATP + CDP <=> ADP + CTP (R00570, EC 2.7.4.6). Catalysed by nucleoside-diphosphate kinase: ndk.

## Reaction sequence 5 (genes listed for only part of it)
1. AMP => IMP. Reaction R00181. No gene is listed for this step.
2. IMP => Inosine. IMP + H2O <=> Inosine + Orthophosphate (R01126, EC 3.1.3.5). Catalysed by 5'-nucleotidase: LPB04_00915, LPB04_19370; 5'/3'-nucleotidase: surE (LPB04_12695).
3. From the substrate of step 1: AMP => Adenosine. AMP + H2O <=> Adenosine + Orthophosphate (R00183, EC 3.1.3.5). Catalysed by 5'-nucleotidase: LPB04_00915, LPB04_19370; 5'/3'-nucleotidase: surE.
4. Adenosine => Inosine. Adenosine + H2O <=> Inosine + Ammonia (R01560, EC 3.5.4.4). Catalysed by adenosine deaminase: LPB04_00925; purine-nucleoside/S-methyl-5'-thioadenosine phosphorylase / adenosine deaminase: pgeF (LPB04_19520).
5. Inosine <=> Hypoxanthine. Inosine + Orthophosphate <=> Hypoxanthine + alpha-D-Ribose 1-phosphate (R01863, EC 2.4.2.1). Catalysed by purine-nucleoside phosphorylase: xapA (LPB04_00830); purine-nucleoside/S-methyl-5'-thioadenosine phosphorylase / adenosine deaminase: pgeF.
6. Hypoxanthine => Xanthine. Hypoxanthine + NAD+ + H2O <=> Xanthine + NADH + H+ (R01768, EC 1.17.1.4). Catalysed by xanthine dehydrogenase YagR molybdenum-binding subunit: LPB04_04855, LPB04_05850, LPB04_18410; xanthine dehydrogenase YagS FAD-binding subunit: LPB04_04860, LPB04_05845, LPB04_18415; xanthine dehydrogenase small subunit: xdhA (LPB04_00945); xanthine dehydrogenase large subunit: xdhB (LPB04_00940); xanthine dehydrogenase YagT iron-sulfur-binding subunit: LPB04_04865, LPB04_05840, paoA (LPB04_18420).
7. Xanthine => Urate. Xanthine + NAD+ + H2O <=> Urate + NADH + H+ (R02103, EC 1.17.1.4). Catalysed by xanthine dehydrogenase YagR molybdenum-binding subunit: LPB04_04855, LPB04_05850, LPB04_18410; xanthine dehydrogenase YagS FAD-binding subunit: LPB04_04860, LPB04_05845, LPB04_18415; xanthine dehydrogenase small subunit: xdhA; xanthine dehydrogenase large subunit: xdhB; xanthine dehydrogenase YagT iron-sulfur-binding subunit: LPB04_04865, LPB04_05840, paoA.

## Reaction sequence 6
1. IMP => N6-(1,2-Dicarboxyethyl)-AMP. GTP + IMP + L-Aspartate <=> GDP + Orthophosphate + N6-(1,2-Dicarboxyethyl)-AMP (R01135, EC 6.3.4.4). Catalysed by adenylosuccinate synthase: LPB04_12795.
2. N6-(1,2-Dicarboxyethyl)-AMP => AMP. N6-(1,2-Dicarboxyethyl)-AMP <=> Fumarate + AMP (R01083, EC 4.3.2.2). Catalysed by adenylosuccinate lyase: purB (LPB04_04175).
3. AMP <=> ADP. ATP + AMP <=> 2 ADP (R00127, EC 2.7.4.3). Catalysed by adenylate kinase: adk (LPB04_22290).
4. ADP <=> ATP. ATP + NDP <=> ADP + Nucleoside triphosphate (R00331, EC 2.7.4.6). Catalysed by nucleoside-diphosphate kinase: ndk.

## Reaction sequence 7
1. GMP => Guanosine. GMP + H2O <=> Guanosine + Orthophosphate (R01227, EC 3.1.3.5). Catalysed by 5'-nucleotidase: LPB04_00915, LPB04_19370; 5'/3'-nucleotidase: surE.
2. Guanosine <=> Guanine. Guanosine + Orthophosphate <=> Guanine + alpha-D-Ribose 1-phosphate (R02147, EC 2.4.2.1). Catalysed by purine-nucleoside phosphorylase: xapA; purine-nucleoside/S-methyl-5'-thioadenosine phosphorylase / adenosine deaminase: pgeF.
3. Guanine => Xanthine. Guanine + H2O <=> Xanthine + Ammonia (R01676, EC 3.5.4.3). Catalysed by guanine deaminase: guaD (LPB04_00930).
4. Xanthine => Urate. Reaction R02103 (LPB04_04855, LPB04_05850, LPB04_18410, LPB04_04860, LPB04_05845, LPB04_18415, xdhA, xdhB, LPB04_04865, LPB04_05840, paoA), as in step 7 of reaction sequence 5.

## Further reactions
  AMP => Adenine. AMP + H2O <=> Adenine + D-Ribose 5-phosphate (R00182, EC 3.2.2.4). Catalysed by pyrimidine/purine-5'-nucleotide nucleosidase: LPB04_19275.
  Adenine <=> AMP. AMP + Diphosphate <=> Adenine + 5-Phospho-alpha-D-ribose 1-diphosphate (R00190, EC 2.4.2.7). Catalysed by adenine phosphoribosyltransferase: LPB04_02445.
  Adenine => Hypoxanthine. Adenine + H2O <=> Hypoxanthine + Ammonia (R01244, EC 3.5.4.2). Catalysed by adenine deaminase: LPB04_10795.
  Hypoxanthine => IMP. IMP + Diphosphate <=> Hypoxanthine + 5-Phospho-alpha-D-ribose 1-diphosphate (R01132, EC 2.4.2.8). Catalysed by hypoxanthine phosphoribosyltransferase: LPB04_06195.
  dGTP => Deoxyguanosine. dGTP + H2O <=> Deoxyguanosine + Triphosphate (R01856, EC 3.1.5.1). Catalysed by dGTPase: LPB04_03665.
  dGMP => Deoxyguanosine. dGMP + H2O <=> Deoxyguanosine + Orthophosphate (R01968, EC 3.1.3.5, 3.1.3.89). Catalysed by 5'-nucleotidase: LPB04_00915, LPB04_19370; 5'/3'-nucleotidase: surE; 5'-nucleotidase: LPB04_15055.
  Deoxyguanosine <=> Guanine. Deoxyguanosine + Orthophosphate <=> Guanine + 2-Deoxy-D-ribose 1-phosphate (R01969, EC 2.4.2.1). Catalysed by purine-nucleoside phosphorylase: xapA.
  Guanine => GMP. GMP + Diphosphate <=> Guanine + 5-Phospho-alpha-D-ribose 1-diphosphate (R01229, EC 2.4.2.8). Catalysed by hypoxanthine phosphoribosyltransferase: LPB04_06195.
  dGMP <=> dGDP. ATP + dGMP <=> ADP + dGDP (R02090, EC 2.7.4.8). Catalysed by guanylate kinase: gmk.
  CMP => Cytosine. CMP + H2O <=> Cytosine + D-Ribose 5-phosphate (R00510, EC 3.2.2.10). Catalysed by pyrimidine/purine-5'-nucleotide nucleosidase: LPB04_19275.
  Cytosine => Uracil. Cytosine + H2O <=> Uracil + Ammonia (R00974, EC 3.5.4.1). Catalysed by cytosine/creatinine deaminase: LPB04_10045.
  Uracil => UMP. UMP + Diphosphate <=> Uracil + 5-Phospho-alpha-D-ribose 1-diphosphate (R00966, EC 2.4.2.9). Catalysed by uracil phosphoribosyltransferase: upp (LPB04_18970); pyrimidine operon attenuation protein / uracil phosphoribosyltransferase: pyrR (LPB04_09110).
  UMP => Uridine. UMP + H2O <=> Uridine + Orthophosphate (R00963, EC 3.1.3.5). Catalysed by 5'-nucleotidase: LPB04_00915, LPB04_19370; 5'/3'-nucleotidase: surE.
  Uridine => UMP. ATP + Uridine <=> ADP + UMP (R00964, EC 2.7.1.48). Catalysed by uridine kinase: udk (LPB04_16265).
  UMP => Uracil. UMP + H2O <=> Uracil + D-Ribose 5-phosphate (R12955, EC 3.2.2.10). Catalysed by pyrimidine/purine-5'-nucleotide nucleosidase: LPB04_19275.
  Uridine => UMP. GTP + Uridine <=> GDP + UMP (R00968, EC 2.7.1.48). Catalysed by uridine kinase: udk.
  CMP => Cytidine. CMP + H2O <=> Cytidine + Orthophosphate (R00511, EC 3.1.3.5). Catalysed by 5'-nucleotidase: LPB04_00915, LPB04_19370; 5'/3'-nucleotidase: surE.
  Cytidine => CMP. ATP + Cytidine <=> ADP + CMP (R00513, EC 2.7.1.48). Catalysed by uridine kinase: udk.
  CMP <=> CDP. ATP + CMP <=> ADP + CDP (R00512, EC 2.7.4.25). Catalysed by CMP/dCMP kinase: LPB04_22490.
  Cytidine => CMP. GTP + Cytidine <=> GDP + CMP (R00517, EC 2.7.1.48). Catalysed by uridine kinase: udk.
  Cytidine => Uridine. Cytidine + H2O <=> Uridine + Ammonia (R01878, EC 3.5.4.5). Catalysed by cytidine deaminase: LPB04_00805.
  dUMP => dUDP. ATP + dUMP <=> ADP + dUDP (R02098, EC 2.7.4.9). Catalysed by dTMP kinase: LPB04_17960.
  dUMP => Deoxyuridine. dUMP + H2O <=> Deoxyuridine + Orthophosphate (R02102, EC 3.1.3.5, 3.1.3.89). Catalysed by 5'-nucleotidase: LPB04_00915, LPB04_19370; 5'/3'-nucleotidase: surE; 5'-nucleotidase: LPB04_15055.
  Deoxyuridine => dUMP. ATP + Deoxyuridine <=> ADP + dUMP (R02099, EC 2.7.1.21). Catalysed by thymidine kinase: LPB04_19775.
  dCMP => Deoxycytidine. dCMP + H2O <=> Deoxycytidine + Orthophosphate (R01664, EC 3.1.3.5, 3.1.3.89). Catalysed by 5'-nucleotidase: LPB04_00915, LPB04_19370; 5'/3'-nucleotidase: surE; 5'-nucleotidase: LPB04_15055.
  dCMP <=> dCDP. ATP + dCMP <=> ADP + dCDP (R01665, EC 2.7.4.25). Catalysed by CMP/dCMP kinase: LPB04_22490.
  Deoxycytidine => Deoxyuridine. Deoxycytidine + H2O <=> Deoxyuridine + Ammonia (R02485, EC 3.5.4.5). Catalysed by cytidine deaminase: LPB04_00805.
  dCTP => dUTP. dCTP + H2O <=> dUTP + Ammonia (R02325, EC 3.5.4.13). Catalysed by dCTP deaminase: LPB04_19130.
  dTMP => Thymidine. dTMP + H2O <=> Thymidine + Orthophosphate (R01569, EC 3.1.3.5, 3.1.3.89). Catalysed by 5'-nucleotidase: LPB04_00915, LPB04_19370; 5'/3'-nucleotidase: surE; 5'-nucleotidase: LPB04_15055.
  Thymidine => dTMP. ATP + Thymidine <=> ADP + dTMP (R01567, EC 2.7.1.21). Catalysed by thymidine kinase: LPB04_19775.
  dTMP => Thymine. dTMP + H2O <=> Thymine + 2-Deoxy-D-ribose 1-phosphate (R12956, EC 3.2.2.10). Catalysed by pyrimidine/purine-5'-nucleotide nucleosidase: LPB04_19275.
  Thymidine <=> Thymine. Thymidine + Orthophosphate <=> Thymine + 2-Deoxy-D-ribose 1-phosphate (R01570, EC 2.4.2.4). Catalysed by thymidine phosphorylase: deoA (LPB04_00810).
  dTTP => dTMP. dTTP + H2O <=> dTMP + Diphosphate (R11323, EC 3.6.1.-). Catalysed by nucleoside triphosphate pyrophosphatase: maf (LPB04_09795).
  Adenosine <=> AMP. ATP + Adenosine <=> ADP + AMP (R00185, EC 2.7.1.20). Catalysed by adenosine kinase: LPB04_08965.
  Adenosine <=> Adenine. Adenosine + Orthophosphate <=> Adenine + alpha-D-Ribose 1-phosphate (R01561, EC 2.4.2.1). Catalysed by purine-nucleoside phosphorylase: xapA; purine-nucleoside/S-methyl-5'-thioadenosine phosphorylase / adenosine deaminase: pgeF.
  Xanthine => Xanthosine 5'-phosphate. Xanthosine 5'-phosphate + Diphosphate <=> Xanthine + 5-Phospho-alpha-D-ribose 1-diphosphate (R02142, EC 2.4.2.8). Catalysed by hypoxanthine phosphoribosyltransferase: LPB04_06195.
  Xanthosine 5'-phosphate => Xanthosine. Xanthosine 5'-phosphate + H2O <=> Xanthosine + Orthophosphate (R02719, EC 3.1.3.5). Catalysed by 5'-nucleotidase: LPB04_00915, LPB04_19370; 5'/3'-nucleotidase: surE.
  Xanthosine <=> Xanthine. Xanthosine + Orthophosphate <=> Xanthine + alpha-D-Ribose 1-phosphate (R02297, EC 2.4.2.1). Catalysed by purine-nucleoside phosphorylase: xapA.
  UTP => UMP. UTP + H2O <=> UMP + Diphosphate (R00662, EC 3.6.1.-). Catalysed by nucleoside triphosphate pyrophosphatase: maf; UTP pyrophosphatase: LPB04_21135.
  CTP => CMP. CTP + H2O <=> CMP + Diphosphate (R00515, EC 3.6.1.-). Catalysed by nucleoside triphosphate pyrophosphatase: maf.
  XTP => Xanthosine 5'-phosphate. XTP + H2O <=> Xanthosine 5'-phosphate + Diphosphate (R02720, EC 3.6.1.66). Catalysed by XTP/dITP diphosphohydrolase: rdgB (LPB04_11330).
  dIDP <=> dITP. ATP + dIDP <=> ADP + dITP (R03530, EC 2.7.4.6). Catalysed by nucleoside-diphosphate kinase: ndk.
  dITP => 2'-Deoxyinosine 5'-phosphate. dITP + H2O <=> 2'-Deoxyinosine 5'-phosphate + Diphosphate (R03531, EC 3.6.1.66). Catalysed by XTP/dITP diphosphohydrolase: rdgB.
  2'-Deoxyinosine 5'-phosphate => Deoxyinosine. 2'-Deoxyinosine 5'-phosphate + H2O <=> Deoxyinosine + Orthophosphate (R12958, EC 3.1.3.5, 3.1.3.89). Catalysed by 5'-nucleotidase: LPB04_00915, LPB04_19370; 5'/3'-nucleotidase: surE; 5'-nucleotidase: LPB04_15055.
  Deoxyinosine <=> Hypoxanthine. Deoxyinosine + Orthophosphate <=> Hypoxanthine + 2-Deoxy-D-ribose 1-phosphate (R02748, EC 2.4.2.1). Catalysed by purine-nucleoside phosphorylase: xapA.
  IDP <=> ITP. ATP + IDP <=> ADP + ITP (R00722, EC 2.7.4.6). Catalysed by nucleoside-diphosphate kinase: ndk.
  dAMP <=> dADP. ATP + dAMP <=> ADP + dADP (R01547, EC 2.7.4.3). Catalysed by adenylate kinase: adk.
  dAMP => Deoxyadenosine. dAMP + H2O <=> Deoxyadenosine + Orthophosphate (R02088, EC 3.1.3.5, 3.1.3.89). Catalysed by 5'-nucleotidase: LPB04_00915, LPB04_19370; 5'/3'-nucleotidase: surE; 5'-nucleotidase: LPB04_15055.
  Deoxyadenosine => Deoxyinosine. Deoxyadenosine + H2O <=> Deoxyinosine + Ammonia (R02556, EC 3.5.4.4). Catalysed by adenosine deaminase: LPB04_00925.
  Deoxyadenosine <=> Adenine. Deoxyadenosine + Orthophosphate <=> Adenine + 2-Deoxy-D-ribose 1-phosphate (R02557, EC 2.4.2.1). Catalysed by purine-nucleoside phosphorylase: xapA.

This pathway is Nucleotide metabolism - Massilia litorea.
KEGG pathway mlir01232
Class: Pathway map

## Modules complete in this genome
  Adenine ribonucleotide biosynthesis, IMP => ADP,ATP (M00049)
  Guanine ribonucleotide biosynthesis, IMP => GDP,GTP (M00050)
  Pyrimidine ribonucleotide biosynthesis, UMP => UDP/UTP,CDP/CTP (M00052)
  Deoxyribonucleotide biosynthesis, ADP/GDP/CDP/UDP => dATP/dGTP/dCTP/dUTP (M00053)
  Pyrimidine deoxyribonucleotide biosynthesis, UDP => dTTP (M00938)
  Guanine ribonucleotide degradation, GMP => Urate (M00959)
  Adenine ribonucleotide degradation, AMP => Urate (M00958)
